Pathway: Biosynthesis of nucleotide sugars - Molothrus aeneus (bronzed cowbird)
KEGG pathway maen01250
Organism: Molothrus aeneus (bronzed cowbird) (Eukaryotes > Animals > Birds > Passeriformes)
Derived from the reference map by orthology, which does not show that the pathway is active here.
Only part of this genome's gene assignments is listed here.
Class: Pathway map

CMP-Neu5Ac/Neu5Gc biosynthesis, animals, UDP-GlcNAc => CMP-Neu5Ac => CMP-Neu5Gc (module M00955, complete in this genome)
1) UDP-N-acetyl-alpha-D-glucosamine => N-Acetyl-D-mannosamine. UDP-N-acetyl-alpha-D-glucosamine + H2O <=> N-Acetyl-D-mannosamine + UDP (R00414, EC 3.2.1.183). Catalysed by bifunctional UDP-N-acetylglucosamine 2-epimerase / N-acetylmannosamine kinase: GNE (136569428).
2) N-Acetyl-D-mannosamine => N-Acetyl-D-mannosamine 6-phosphate. ATP + N-Acetyl-D-mannosamine <=> ADP + N-Acetyl-D-mannosamine 6-phosphate (R02705, EC 2.7.1.60). Catalysed by bifunctional UDP-N-acetylglucosamine 2-epimerase / N-acetylmannosamine kinase: GNE.
3) N-Acetyl-D-mannosamine 6-phosphate => N-Acetylneuraminate 9-phosphate. N-Acetylneuraminate 9-phosphate + Orthophosphate <=> N-Acetyl-D-mannosamine 6-phosphate + Phosphoenolpyruvate + H2O (R04435, EC 2.5.1.56, 2.5.1.57). Catalysed by sialic acid synthase: NANS (136569205).
4) N-Acetylneuraminate 9-phosphate => N-Acetylneuraminate. N-Acetylneuraminate 9-phosphate + H2O <=> N-Acetylneuraminate + Orthophosphate (R01805, EC 3.1.3.29). Catalysed by N-acylneuraminate-9-phosphatase: NANP (136555281).
5) N-Acetylneuraminate <=> CMP-N-acetylneuraminate. CTP + N-Acetylneuraminate <=> Diphosphate + CMP-N-acetylneuraminate (R01117, EC 2.7.7.43). Catalysed by N-acylneuraminate/3-deoxy-D-glycero-D-galacto-nononate cytidylyltransferase: CMAS (136568429).
6) CMP-N-acetylneuraminate <=> CMP-N-glycoloylneuraminate. Reaction R01115.

UDP-Glc biosynthesis, Glc => UDP-Glc (module M00549, complete in this genome)
1) alpha-D-Glucose => alpha-D-Glucose 6-phosphate. ATP + alpha-D-Glucose <=> ADP + alpha-D-Glucose 6-phosphate (R01786, EC 2.7.1.2). Catalysed by glucokinase: GCK (136567767).
2) alpha-D-Glucose 6-phosphate => D-Glucose 1-phosphate. D-Glucose 1-phosphate <=> alpha-D-Glucose 6-phosphate (R00959, EC 5.4.2.2). Catalysed by phosphoglucomutase: PGM1 (136559872).
3) D-Glucose 1-phosphate => UDP-glucose. Reaction R00289.

GDP-L-Fuc biosynthesis, GDP-Man => GDP-L-Fuc (module M01016, complete in this genome)
1) GDP-mannose => GDP-4-dehydro-6-deoxy-D-mannose. GDP-mannose <=> GDP-4-dehydro-6-deoxy-D-mannose + H2O (R00888, EC 4.2.1.47). Catalysed by GDPmannose 4,6-dehydratase: GMDS (136553775).
2) GDP-4-dehydro-6-deoxy-D-mannose => GDP-L-fucose. GDP-L-fucose + NADP+ <=> GDP-4-dehydro-6-deoxy-D-mannose + NADPH + H+ (R05692, EC 1.1.1.271). Catalysed by GDP-L-fucose synthase: GFUS (136555751).

UDP-GlcNAc biosynthesis, eukaryotes, Fru-6P => UDP-GlcNAc (module M00892, partly present)
1) D-Fructose 6-phosphate => D-Glucosamine 6-phosphate. L-Glutamine + D-Fructose 6-phosphate <=> L-Glutamate + D-Glucosamine 6-phosphate (R00768, EC 2.6.1.16). Catalysed by glutamine---fructose-6-phosphate transaminase (isomerizing): GFPT2 (136563000), GFPT1 (136567670).
2) D-Glucosamine 6-phosphate => N-Acetyl-D-glucosamine 6-phosphate. Acetyl-CoA + D-Glucosamine 6-phosphate <=> CoA + N-Acetyl-D-glucosamine 6-phosphate (R02058, EC 2.3.1.4). Catalysed by glucosamine-phosphate N-acetyltransferase: GNPNAT1 (136558370).
3) N-Acetyl-D-glucosamine 6-phosphate => N-Acetyl-alpha-D-glucosamine 1-phosphate. Reaction R08193.
4) N-Acetyl-alpha-D-glucosamine 1-phosphate => UDP-N-acetyl-alpha-D-glucosamine. UTP + N-Acetyl-alpha-D-glucosamine 1-phosphate <=> Diphosphate + UDP-N-acetyl-alpha-D-glucosamine (R00416, EC 2.7.7.23). Catalysed by UDP-N-acetylglucosamine/UDP-N-acetylgalactosamine diphosphorylase: UAP1 (136560374), UAP1L1 (136564815).

Further reactions
* dTDP-glucose => dTDP-4-oxo-6-deoxy-D-glucose. dTDP-glucose <=> dTDP-4-oxo-6-deoxy-D-glucose + H2O (R06513, EC 4.2.1.46). Catalysed by dTDP-glucose 4,6-dehydratase: TGDS (136553510).
* D-Mannose 6-phosphate <=> D-Mannose 1-phosphate (R01818, EC 5.4.2.8). Catalysed by phosphomannomutase: PMM1 (136556653), PMM2 (136563331).
* N-Acetyl-alpha-D-galactosamine 1-phosphate => UDP-N-acetyl-D-galactosamine. UTP + N-Acetyl-alpha-D-galactosamine 1-phosphate <=> Diphosphate + UDP-N-acetyl-D-galactosamine (R10183, EC 2.7.7.83). Catalysed by UDP-N-acetylglucosamine/UDP-N-acetylgalactosamine diphosphorylase: UAP1, UAP1L1.
* D-Mannose 6-phosphate => 3-Deoxy-D-glycero-D-galacto-non-2-ulopyranosonate 9-phosphate. Phosphoenolpyruvate + D-Mannose 6-phosphate + H2O <=> 3-Deoxy-D-glycero-D-galacto-non-2-ulopyranosonate 9-phosphate + Orthophosphate (R11439, EC 2.5.1.132). Catalysed by sialic acid synthase: NANS.
* 3-Deoxy-D-glycero-D-galacto-non-2-ulopyranosonate => CMP-3-deoxy-D-glycero-D-galacto-non-2-ulopyranosonate. CTP + 3-Deoxy-D-glycero-D-galacto-non-2-ulopyranosonate <=> Diphosphate + CMP-3-deoxy-D-glycero-D-galacto-non-2-ulopyranosonate (R11441, EC 2.7.7.92). Catalysed by N-acylneuraminate/3-deoxy-D-glycero-D-galacto-nononate cytidylyltransferase: CMAS.
* UDP-glucose => UDP-glucuronate. UDP-glucose + H2O + 2 NAD+ <=> UDP-glucuronate + 2 NADH + 2 H+ (R00286, EC 1.1.1.22). Catalysed by UDPglucose 6-dehydrogenase: UGDH (136555644).
* UDP-glucose <=> UDP-alpha-D-galactose (R00291, EC 5.1.3.2). Catalysed by UDP-glucose 4-epimerase: GALE (136565892).
* L-Fucose 1-phosphate => GDP-L-fucose. GTP + L-Fucose 1-phosphate <=> Diphosphate + GDP-L-fucose (R01951, EC 2.7.7.30). Catalysed by fucose-1-phosphate guanylyltransferase: FPGT (136560156).
* N-Acetyl-D-galactosamine => N-Acetyl-alpha-D-galactosamine 1-phosphate. N-Acetyl-D-galactosamine + ATP <=> N-Acetyl-alpha-D-galactosamine 1-phosphate + ADP (R08967, EC 2.7.1.157). Catalysed by N-acetylgalactosamine kinase: GALK2 (136562078).

Modules complete in this genome
* UDP-Glc biosynthesis, Glc => UDP-Glc (M00549)
* CMP-Neu5Ac/Neu5Gc biosynthesis, animals, UDP-GlcNAc => CMP-Neu5Ac => CMP-Neu5Gc (M00955)
* GDP-L-Fuc biosynthesis, GDP-Man => GDP-L-Fuc (M01016)
* UDP-GlcNAc biosynthesis, GlcNAc => UDP-GlcNAc (M01003)
* GDP-Man biosynthesis, Man => GDP-Man (M01015)
* GDP-Man biosynthesis, Fru-6P => GDP-Man (M01000)
